A KEGG organism pathway
Organism: Fibrobacter succinogenes (Prokaryotes > Bacteria > Fibrobacterota > Fibrobacter) (part 4 of 5)
Derived from the reference map by orthology, which does not show that the pathway is active here.

## Further reactions
* 2-Dehydro-3-deoxy-6-phospho-D-gluconate <=> D-Glyceraldehyde 3-phosphate + Pyruvate (R05605, EC 4.1.2.14). Catalysed by 2-dehydro-3-deoxyphosphogluconate aldolase / (4S)-4-hydroxy-2-oxoglutarate aldolase: Fisuc_1588.
* Phosphoenolpyruvate <=> 3-Phosphonopyruvate (R00661, EC 5.4.2.9). Catalysed by phosphoenolpyruvate phosphomutase / 2-hydroxyethylphosphonate cytidylyltransferase: Fisuc_0993.
* 3-Phosphonopyruvate <=> Phosphonoacetaldehyde. 3-Phosphonopyruvate <=> Phosphonoacetaldehyde + CO2 (R04053, EC 4.1.1.82). Catalysed by phosphonopyruvate decarboxylase: Fisuc_0992.
* 2-Hydroxyethylphosphonate <=> Cytidine 5'-{[hydroxy(2-hydroxyethyl)phosphonoyl]phosphate}. 2-Hydroxyethylphosphonate + CTP <=> Cytidine 5'-{[hydroxy(2-hydroxyethyl)phosphonoyl]phosphate} + Diphosphate (R12498, EC 2.7.7.104). Catalysed by phosphoenolpyruvate phosphomutase / 2-hydroxyethylphosphonate cytidylyltransferase: Fisuc_0993.
* IMP <=> Inosine. IMP + H2O <=> Inosine + Orthophosphate (R01126, EC 3.1.3.5). Catalysed by 5'/3'-nucleotidase: Fisuc_0364; 5'-nucleotidase / UDP-sugar diphosphatase: Fisuc_2853.
* AMP <=> Adenosine. AMP + H2O <=> Adenosine + Orthophosphate (R00183, EC 3.1.3.5). Catalysed by 5'/3'-nucleotidase: Fisuc_0364; 5'-nucleotidase / UDP-sugar diphosphatase: Fisuc_2853.
* Thiamin monophosphate <=> Thiamine. Thiamin monophosphate + H2O <=> Thiamine + Orthophosphate (R02135, EC 3.1.3.100). Catalysed by ribosome biogenesis GTPase / thiamine phosphate phosphatase: Fisuc_0048.
* 2-trans,6-trans-Farnesal <=> Farnesoic acid. 2-trans,6-trans-Farnesal + NAD+ + H2O <=> Farnesoic acid + NADH + H+ (R08146, EC 1.2.1.3). Catalysed by aldehyde dehydrogenase (NAD+): Fisuc_3100.
* L-Histidine <=> Urocanate. L-Histidine <=> Urocanate + Ammonia (R01168, EC 4.3.1.3). Catalysed by histidine ammonia-lyase: Fisuc_3006.
* 7,8-Dihydroneopterin 3'-triphosphate <=> 6-Pyruvoyltetrahydropterin. 7,8-Dihydroneopterin 3'-triphosphate <=> 6-Pyruvoyltetrahydropterin + Triphosphate (R04286, EC 4.2.3.12). Catalysed by 6-pyruvoyltetrahydropterin/6-carboxytetrahydropterin synthase: Fisuc_2952.
* Ammonia <=> L-Glutamine. ATP + L-Glutamate + Ammonia <=> ADP + Orthophosphate + L-Glutamine (R00253, EC 6.3.1.2). Catalysed by glutamine synthetase: Fisuc_1120, Fisuc_1816.
* (2R)-3-Sulfolactate <=> 3-Sulfopyruvate. (2R)-3-Sulfolactate + NAD+ <=> 3-Sulfopyruvate + NADH + H+ (R07136, EC 1.1.1.37). Catalysed by malate dehydrogenase: Fisuc_2615.
* 3-Aminopropanal <=> beta-Alanine. 3-Aminopropanal + NAD+ + H2O <=> beta-Alanine + NADH + H+ (R00904, EC 1.2.1.3). Catalysed by aldehyde dehydrogenase (NAD+): Fisuc_3100.
* 8-Amino-7-(carboxyamino)nonanoate <=> Dethiobiotin. 8-Amino-7-(carboxyamino)nonanoate + ATP <=> Dethiobiotin + ADP + Orthophosphate (R12934, EC 6.3.3.3). Catalysed by dethiobiotin synthetase: Fisuc_2954.
* UDP-2-acetamido-2-deoxy-alpha-D-ribo-hex-3-uluronate <=> UDP-2-acetamido-3-amino-2,3-dideoxy-alpha-D-glucuronate. UDP-2-acetamido-2-deoxy-alpha-D-ribo-hex-3-uluronate + L-Glutamate <=> UDP-2-acetamido-3-amino-2,3-dideoxy-alpha-D-glucuronate + 2-Oxoglutarate (R10141, EC 2.6.1.98). Catalysed by UDP-2-acetamido-2-deoxy-ribo-hexuluronate aminotransferase: Fisuc_0229.
* N-Acetyl-alpha-D-galactosamine 1-phosphate <=> UDP-N-acetyl-D-galactosamine. UTP + N-Acetyl-alpha-D-galactosamine 1-phosphate <=> Diphosphate + UDP-N-acetyl-D-galactosamine (R10183, EC 2.7.7.83). Catalysed by UDP-N-acetylglucosamine/UDP-N-acetylgalactosamine diphosphorylase: Fisuc_0235.
* 1D-myo-Inositol 3-phosphate <=> myo-Inositol. 1D-myo-Inositol 3-phosphate + H2O <=> myo-Inositol + Orthophosphate (R01187, EC 3.1.3.25). Catalysed by myo-inositol-1(or 4)-monophosphatase: Fisuc_2802.
* N4-Acetylaminobutanal <=> 4-Acetamidobutanoate. N4-Acetylaminobutanal + NAD+ + H2O <=> 4-Acetamidobutanoate + NADH + H+ (R05050, EC 1.2.1.3). Catalysed by aldehyde dehydrogenase (NAD+): Fisuc_3100.
* 3-Deoxy-D-manno-octulosonate <=> CMP-3-deoxy-D-manno-octulosonate. CTP + 3-Deoxy-D-manno-octulosonate <=> Diphosphate + CMP-3-deoxy-D-manno-octulosonate (R03351, EC 2.7.7.38). Catalysed by 3-deoxy-manno-octulosonate cytidylyltransferase (CMP-KDO synthetase): Fisuc_2541.
* (S)-Malate <=> Pyruvate + CO2. (S)-Malate + NADP+ <=> Pyruvate + CO2 + NADPH + H+ (R00216, EC 1.1.1.40). Catalysed by malate dehydrogenase (oxaloacetate-decarboxylating)(NADP+): Fisuc_0790.
* Sulfate <=> Adenylyl sulfate. ATP + Sulfate <=> Diphosphate + Adenylyl sulfate (R00529, EC 2.7.7.4). Catalysed by sulfate adenylyltransferase subunit 1: Fisuc_0147; sulfate adenylyltransferase subunit 2: Fisuc_0146.
* 3'-Phosphoadenylyl sulfate <=> Sulfite. Thioredoxin + 3'-Phosphoadenylyl sulfate <=> Thioredoxin disulfide + Sulfite + Adenosine 3',5'-bisphosphate (R02021, EC 1.8.4.8). Catalysed by phosphoadenosine phosphosulfate reductase: Fisuc_1665.
* Sulfite <=> Hydrogen sulfide. Hydrogen sulfide + 3 NADP+ + 3 H2O <=> Sulfite + 3 NADPH + 3 H+ (R00858, EC 1.8.1.2). Catalysed by anaerobic sulfite reductase subunit C: Fisuc_0143.
* D-Galactose <=> alpha-D-Galactose (R10619, EC 5.1.3.3). Catalysed by aldose 1-epimerase: Fisuc_0726.
* 2-Oxo-2,3-dihydrofuran-5-acetate <=> 3-Oxoadipate. 2-Oxo-2,3-dihydrofuran-5-acetate + H2O <=> 3-Oxoadipate (R02991, EC 3.1.1.24). Catalysed by 3-oxoadipate enol-lactonase: Fisuc_1824.
* Adenylyl sulfate <=> Sulfite. AMP + Sulfite + FAD <=> Adenylyl sulfate + FADH2 (R08553, EC 1.8.99.2). Catalysed by adenylylsulfate reductase, subunit A: Fisuc_0144; adenylylsulfate reductase, subunit B: Fisuc_0145.
* 1-Acyl-sn-glycerol 3-phosphate <=> Phosphatidate. Phosphatidate + CoA <=> 1-Acyl-sn-glycerol 3-phosphate + Acyl-CoA (R02241, EC 2.3.1.51). Catalysed by 1-acyl-sn-glycerol-3-phosphate acyltransferase: Fisuc_1108, Fisuc_2809.
* 2,5-Dioxopentanoate <=> 2-Oxoglutarate. 2,5-Dioxopentanoate + NADP+ + H2O <=> 2-Oxoglutarate + NADPH + H+ (R00264, EC 1.2.1.3). Catalysed by aldehyde dehydrogenase (NAD+): Fisuc_3100.
* (S)-1-Pyrroline-5-carboxylate <=> L-Proline. L-Proline + NAD+ <=> (S)-1-Pyrroline-5-carboxylate + NADH + H+ (R01248, EC 1.5.1.2). Catalysed by pyrroline-5-carboxylate reductase: Fisuc_2427.
* dTDP-4-oxo-6-deoxy-D-glucose <=> dTDP-4-amino-4,6-dideoxy-D-galactose. dTDP-4-amino-4,6-dideoxy-D-galactose + 2-Oxoglutarate <=> dTDP-4-oxo-6-deoxy-D-glucose + L-Glutamate (R04438, EC 2.6.1.59). Catalysed by dTDP-4-amino-4,6-dideoxygalactose transaminase: Fisuc_2061.
* Pectin <=> Pectate. Pectin + n H2O <=> n Methanol + Pectate (R02362, EC 3.1.1.11). Catalysed by pectinesterase: Fisuc_0679.
* L-Arogenate <=> L-Phenylalanine. L-Arogenate <=> L-Phenylalanine + H2O + CO2 (R00691, EC 4.2.1.51). Catalysed by prephenate dehydratase: Fisuc_0626.
* UDP-glucuronate <=> UDP-D-xylose. UDP-glucuronate <=> UDP-D-xylose + CO2 (R01384, EC 4.1.1.35). Catalysed by UDP-glucuronate decarboxylase: Fisuc_0979, Fisuc_2256; UDP-apiose/xylose synthase: Fisuc_2309.
* Starch <=> D-Glucose 1-phosphate. Starch + Orthophosphate <=> Amylose + D-Glucose 1-phosphate (R02111, EC 2.4.1.1). Catalysed by glycogen phosphorylase: Fisuc_2097; 4-alpha-glucanotransferase: Fisuc_0860; 4-alpha-glucanotransferase: Fisuc_0668.
* Hexadecanoic acid <=> Palmitoyl-CoA. ATP + Hexadecanoic acid + CoA <=> AMP + Palmitoyl-CoA + Diphosphate (R01280, EC 6.2.1.3). Catalysed by long-chain-fatty-acid---CoA ligase: Fisuc_2393.
* Ubiquinone + NADH + H+ => Ubiquinol + NAD+. Ubiquinone + NADH + H+ + 4 H+ <=> Ubiquinol + NAD+ + 4 H+ (R11945, EC 7.1.1.2). Catalysed by NADH-quinone oxidoreductase subunit A: Fisuc_1491, Fisuc_2345; NADH-quinone oxidoreductase subunit B: Fisuc_2126; NADH-quinone oxidoreductase subunit C: Fisuc_2127; NADH-quinone oxidoreductase subunit D: Fisuc_2128, Fisuc_2343; NADH-quinone oxidoreductase subunit F: Fisuc_2130; NADH-quinone oxidoreductase subunit G: Fisuc_2131; NADH-quinone oxidoreductase subunit H: Fisuc_2132, Fisuc_2342; NADH-quinone oxidoreductase subunit I: Fisuc_2133, Fisuc_2341; NADH-quinone oxidoreductase subunit J: Fisuc_2134, Fisuc_2340; NADH-quinone oxidoreductase subunit L: Fisuc_2136, Fisuc_2338; NADH-quinone oxidoreductase subunit M: Fisuc_2137, Fisuc_2337; NADH-quinone oxidoreductase subunit N: Fisuc_2138, Fisuc_2336; NAD(P)H-quinone oxidoreductase subunit 4L: Fisuc_2135, Fisuc_2339.
* D-Ribose 5-phosphate <=> 5-Phospho-alpha-D-ribose 1-diphosphate. ATP + D-Ribose 5-phosphate <=> AMP + 5-Phospho-alpha-D-ribose 1-diphosphate (R01049, EC 2.7.6.1). Catalysed by ribose-phosphate pyrophosphokinase: Fisuc_1260.
* D-Ribose 5-phosphate + D-Glyceraldehyde 3-phosphate + L-Glutamine <=> Pyridoxal phosphate. D-Ribose 5-phosphate + D-Glyceraldehyde 3-phosphate + L-Glutamine <=> Pyridoxal phosphate + L-Glutamate + 3 H2O + Orthophosphate (R10089, EC 4.3.3.6). Catalysed by pyridoxal 5'-phosphate synthase pdxS subunit: Fisuc_0269; pyridoxal 5'-phosphate synthase pdxT subunit: Fisuc_0270.
* Malonyl-[acyl-carrier protein] + Hexadecanoyl-[acp] <=> 3-Oxostearoyl-[acp]. Hexadecanoyl-[acp] + Malonyl-[acyl-carrier protein] <=> 3-Oxostearoyl-[acp] + Acyl-carrier protein + CO2 (R07762, EC 2.3.1.179, 2.3.1.41). Catalysed by 3-oxoacyl-[acyl-carrier-protein] synthase I: Fisuc_3002; 3-oxoacyl-[acyl-carrier-protein] synthase II: Fisuc_2806, Fisuc_2999, Fisuc_3028, Fisuc_3070.
* 3-Oxostearoyl-[acp] <=> (3R)-3-Hydroxyoctadecanoyl-[acyl-carrier protein]. 3-Oxostearoyl-[acp] + NADPH + H+ <=> (3R)-3-Hydroxyoctadecanoyl-[acyl-carrier protein] + NADP+ (R07763, EC 1.1.1.100). Catalysed by 3-oxoacyl-[acyl-carrier protein] reductase: Fisuc_2016, Fisuc_2807, Fisuc_3000.
* (3R)-3-Hydroxyoctadecanoyl-[acyl-carrier protein] <=> (2E)-Octadecenoyl-[acp]. (3R)-3-Hydroxyoctadecanoyl-[acyl-carrier protein] <=> (2E)-Octadecenoyl-[acp] + H2O (R07764, EC 2.3.1.-, 4.2.1.-). Catalysed by 3-hydroxyacyl-[acyl-carrier-protein] dehydratase: Fisuc_2808, Fisuc_3095.
* CoA <=> Acyl-carrier protein. CoA + Apo-[acyl-carrier protein] <=> Adenosine 3',5'-bisphosphate + Acyl-carrier protein (R01625, EC 2.7.8.-). Catalysed by 4'-phosphopantetheinyl transferase: Fisuc_2092.
* Crotonoyl-CoA <=> Butanoyl-CoA. Butanoyl-CoA + NAD+ <=> Crotonoyl-CoA + NADH + H+ (R01171, EC 1.3.1.44). Catalysed by enoyl-[acyl-carrier protein] reductase / trans-2-enoyl-CoA reductase (NAD+): Fisuc_0738.
* Propanoyl-CoA <=> Propanoyl phosphate. Propanoyl-CoA + Orthophosphate <=> Propanoyl phosphate + CoA (R00921, EC 2.3.1.8). Catalysed by phosphate acetyltransferase: Fisuc_1325.
* L-Glutamate <=> L-Glutamine. L-Glutamine + H2O <=> L-Glutamate + Ammonia (R00256, EC 6.3.5.5). Catalysed by carbamoyl-phosphate synthase large subunit: Fisuc_0813, Fisuc_0835, Fisuc_2651, Fisuc_2938; carbamoyl-phosphate synthase small subunit: Fisuc_2937.
* L-Glutamate <=> D-Glutamate (R00260, EC 5.1.1.3). Catalysed by glutamate racemase: Fisuc_0691.
* 2-Oxoglutarate <=> L-Glutamate. 2 L-Glutamate + NADP+ <=> L-Glutamine + 2-Oxoglutarate + NADPH + H+ (R00114, EC 1.4.1.13). Catalysed by glutamate synthase (NADPH) large chain: Fisuc_1817; glutamate synthase (NADPH) small chain: Fisuc_0898, Fisuc_1818.
* (4R)-4-Hydroxy-2-oxoglutarate <=> L-erythro-4-Hydroxyglutamate. L-erythro-4-Hydroxyglutamate + 2-Oxoglutarate <=> (4R)-4-Hydroxy-2-oxoglutarate + L-Glutamate (R05052, EC 2.6.1.1). Catalysed by aspartate aminotransferase: Fisuc_0116.
* Pyridoxine <=> Pyridoxine phosphate. ATP + Pyridoxine <=> ADP + Pyridoxine phosphate (R01909, EC 2.7.1.35). Catalysed by pyridoxine kinase: Fisuc_1353.
* Glycine <=> L-2-Amino-3-oxobutanoic acid. Acetyl-CoA + Glycine <=> CoA + L-2-Amino-3-oxobutanoic acid (R00371, EC 2.3.1.29). Catalysed by glycine C-acetyltransferase: Fisuc_2955.
* L-Aspartate <=> D-Aspartate (R00491, EC 5.1.1.13). Catalysed by aspartate racemase: Fisuc_0545.
* Acetate <=> Acetyl adenylate. ATP + Acetate <=> Diphosphate + Acetyl adenylate (R00316, EC 6.2.1.1). Catalysed by acetyl-CoA synthetase: Fisuc_3031.
* Acetyl adenylate <=> Acetyl-CoA. Acetyl adenylate + CoA <=> AMP + Acetyl-CoA (R00236, EC 6.2.1.1). Catalysed by acetyl-CoA synthetase: Fisuc_3031.
* Acetaldehyde <=> Acetate. Acetaldehyde + NAD+ + H2O <=> Acetate + NADH + H+ (R00710, EC 1.2.1.3). Catalysed by aldehyde dehydrogenase (NAD+): Fisuc_3100.
* Pyruvate <=> Acetyl-CoA. Acetyl-CoA + Formate <=> CoA + Pyruvate (R00212, EC 2.3.1.54). Catalysed by formate C-acetyltransferase: Fisuc_1044.
* Pyruvate <=> L-Cysteine. L-Cysteine + H2O <=> Hydrogen sulfide + Pyruvate + Ammonia (R00782, EC 4.4.1.13). Catalysed by cysteine-S-conjugate beta-lyase: Fisuc_1079; cysteine-S-conjugate beta-lyase: Fisuc_1098.
* L-Cystine <=> Thiocysteine. L-Cystine + H2O <=> Pyruvate + Ammonia + Thiocysteine (R02408, EC 4.4.1.13). Catalysed by cysteine-S-conjugate beta-lyase: Fisuc_1079; cysteine-S-conjugate beta-lyase: Fisuc_1098.
* L-Cysteate <=> 3-Sulfopyruvate. L-Cysteate + 2-Oxoglutarate <=> 3-Sulfopyruvate + L-Glutamate (R02433, EC 2.6.1.1). Catalysed by aspartate aminotransferase: Fisuc_0116.
* D-Alanine <=> D-Alanyl-D-alanine. ATP + 2 D-Alanine <=> ADP + Orthophosphate + D-Alanyl-D-alanine (R01150, EC 6.3.2.4). Catalysed by D-alanine-D-alanine ligase: Fisuc_0053.
* D-Cysteine <=> Pyruvate. D-Cysteine + H2O <=> Hydrogen sulfide + Ammonia + Pyruvate (R01874, EC 4.4.1.15). Catalysed by D-cysteine desulfhydrase: Fisuc_2650.
* 3-Sulfinylpyruvate <=> 3-Sulfino-L-alanine. 3-Sulfino-L-alanine + 2-Oxoglutarate <=> 3-Sulfinylpyruvate + L-Glutamate (R02619, EC 2.6.1.1). Catalysed by aspartate aminotransferase: Fisuc_0116.
* L-Cysteine + [Enzyme]-cysteine <=> [Enzyme]-S-sulfanylcysteine. [Enzyme]-cysteine + L-Cysteine <=> [Enzyme]-S-sulfanylcysteine + L-Alanine (R07460, EC 2.8.1.7). Catalysed by cysteine desulfurase: Fisuc_0446.
* Mercaptopyruvate <=> L-Cysteine. L-Cysteine + 2-Oxoglutarate <=> Mercaptopyruvate + Glutamate (R00896, EC 2.6.1.1). Catalysed by aspartate aminotransferase: Fisuc_0116.
* Oxaloacetate <=> L-Aspartate. L-Aspartate + H2O + Oxygen <=> Oxaloacetate + Ammonia + Hydrogen peroxide (R00357, EC 1.4.3.16). Catalysed by L-aspartate oxidase: Fisuc_2761.
* Oxaloacetate <=> Pyruvate. Oxaloacetate + 2 Sodium cation <=> Pyruvate + CO2 + 2 Sodium cation (R12212, EC 7.2.4.2). Catalysed by carboxybiotin decarboxylase: Fisuc_1599.
* trans,trans-Farnesyl diphosphate <=> Squalene. 2 trans,trans-Farnesyl diphosphate + NADPH + H+ <=> Squalene + 2 Diphosphate + NADP+ (R06223, EC 2.5.1.21). Catalysed by farnesyl-diphosphate farnesyltransferase: Fisuc_3119.
* 5'-Methylthioadenosine <=> 5'-S-Methyl-5'-thioinosine. 5'-Methylthioadenosine + H2O <=> 5'-S-Methyl-5'-thioinosine + Ammonia (R09660, EC 3.5.4.31). Catalysed by 5-methylthioadenosine/S-adenosylhomocysteine deaminase: Fisuc_3115.
* (S)-Methylmalonate semialdehyde <=> Methylmalonate. (S)-Methylmalonate semialdehyde + NAD+ + H2O <=> Methylmalonate + NADH + H+ (R03869, EC 1.2.1.3). Catalysed by aldehyde dehydrogenase (NAD+): Fisuc_3100.
* Mandelonitrile <=> Prunasin. Prunasin + H2O <=> Mandelonitrile + D-Glucose (R02558, EC 3.2.1.21). Catalysed by beta-glucosidase: Fisuc_2065.
* Prunasin <=> Amygdalin. Prunasin + D-Glucose <=> Amygdalin + H2O (R02985, EC 3.2.1.21). Catalysed by beta-glucosidase: Fisuc_2065.
* Quercetin <=> Isoquercitrin. Isoquercitrin + H2O <=> Quercetin + beta-D-Glucose (R13065, EC 3.2.1.21). Catalysed by beta-glucosidase: Fisuc_2065.
* D-Fructose 6-phosphate <=> D-Fructose 1,6-bisphosphate. Diphosphate + D-Fructose 6-phosphate <=> Orthophosphate + D-Fructose 1,6-bisphosphate (R00764, EC 2.7.1.90). Catalysed by diphosphate-dependent phosphofructokinase: Fisuc_2971.
* GTP <=> Guanosine 3'-diphosphate 5'-triphosphate. ATP + GTP <=> AMP + Guanosine 3'-diphosphate 5'-triphosphate (R00429, EC 2.7.6.5). Catalysed by GTP diphosphokinase / guanosine-3',5'-bis(diphosphate) 3'-diphosphatase: Fisuc_2347; GTP pyrophosphokinase: Fisuc_1201.
* Guanosine 3'-diphosphate 5'-triphosphate <=> Guanosine 3',5'-bis(diphosphate). Guanosine 3'-diphosphate 5'-triphosphate + H2O <=> Guanosine 3',5'-bis(diphosphate) + Orthophosphate (R03409, EC 3.6.1.11, 3.6.1.40). Catalysed by exopolyphosphatase / guanosine-5'-triphosphate,3'-diphosphate pyrophosphatase: Fisuc_2176.
* Guanosine 3',5'-bis(diphosphate) <=> GDP. Guanosine 3',5'-bis(diphosphate) + H2O <=> GDP + Diphosphate (R00336, EC 3.1.7.2). Catalysed by GTP diphosphokinase / guanosine-3',5'-bis(diphosphate) 3'-diphosphatase: Fisuc_2347; guanosine-3',5'-bis(diphosphate) 3'-pyrophosphohydrolase: Fisuc_1202.
* GTP <=> 3',5'-Cyclic GMP. GTP <=> 3',5'-Cyclic GMP + Diphosphate (R00434, EC 4.6.1.1). Catalysed by adenylate cyclase: Fisuc_2432.
* Guanine <=> GMP. GMP + Diphosphate <=> Guanine + 5-Phospho-alpha-D-ribose 1-diphosphate (R01229, EC 2.4.2.22, 2.4.2.8). Catalysed by hypoxanthine phosphoribosyltransferase: Fisuc_0732; xanthine phosphoribosyltransferase: Fisuc_1663.
* Xanthine <=> Xanthosine 5'-phosphate. Xanthosine 5'-phosphate + Diphosphate <=> Xanthine + 5-Phospho-alpha-D-ribose 1-diphosphate (R02142, EC 2.4.2.22, 2.4.2.8). Catalysed by hypoxanthine phosphoribosyltransferase: Fisuc_0732; xanthine phosphoribosyltransferase: Fisuc_1663.
* Xanthosine 5'-phosphate <=> Xanthosine. Xanthosine 5'-phosphate + H2O <=> Xanthosine + Orthophosphate (R02719, EC 3.1.3.5). Catalysed by 5'/3'-nucleotidase: Fisuc_0364; 5'-nucleotidase / UDP-sugar diphosphatase: Fisuc_2853.
* dGTP <=> dGMP. dGTP + H2O <=> dGMP + Diphosphate (R01855, EC 3.6.1.-). Catalysed by XTP/dITP diphosphohydrolase: Fisuc_2570.
* dGTP <=> Deoxyguanosine. dGTP + H2O <=> Deoxyguanosine + Triphosphate (R01856, EC 3.1.5.1). Catalysed by dGTPase: Fisuc_1158, Fisuc_2513.
* Deoxyguanosine <=> dGMP. dGMP + H2O <=> Deoxyguanosine + Orthophosphate (R01968, EC 3.1.3.5). Catalysed by 5'/3'-nucleotidase: Fisuc_0364; 5'-nucleotidase / UDP-sugar diphosphatase: Fisuc_2853.
* GTP <=> dGTP. GTP + Formate <=> dGTP + CO2 + H2O (R11633, EC 1.1.98.6). Catalysed by ribonucleoside-triphosphate reductase (formate): Fisuc_0090, Fisuc_2160.
* Dihydrofolate <=> Folate. Dihydrofolate + NAD+ <=> Folate + NADH + H+ (R02235, EC 1.5.1.3). Catalysed by dihydrofolate reductase: Fisuc_0020.
* Folate <=> Tetrahydrofolate. Tetrahydrofolate + 2 NAD+ <=> Folate + 2 NADH + 2 H+ (R00937, EC 1.5.1.3). Catalysed by dihydrofolate reductase: Fisuc_0020.
* Tetrahydrofolate <=> 10-Formyltetrahydrofolate. 10-Formyltetrahydrofolate + H2O <=> Formate + Tetrahydrofolate (R00944, EC 3.5.1.10). Catalysed by formyltetrahydrofolate deformylase: Fisuc_0464.
* Folinic acid <=> 5,10-Methenyltetrahydrofolate. ATP + Folinic acid + H+ <=> ADP + Orthophosphate + 5,10-Methenyltetrahydrofolate (R02301, EC 6.3.3.2). Catalysed by 5-formyltetrahydrofolate cyclo-ligase: Fisuc_0491.
* Tetrahydrofolate <=> 10-Formyltetrahydrofolate. L-Methionyl-tRNA + 10-Formyltetrahydrofolate <=> Tetrahydrofolate + N-Formylmethionyl-tRNA (R03940, EC 2.1.2.9). Catalysed by methionyl-tRNA formyltransferase: Fisuc_2234.
* Tetrahydrofolate <=> 5,10-Methenyltetrahydrofolate. 5'-Phosphoribosylglycinamide + 5,10-Methenyltetrahydrofolate + H2O <=> 5'-Phosphoribosyl-N-formylglycinamide + Tetrahydrofolate (R04326, EC 2.1.2.2). Catalysed by phosphoribosylglycinamide formyltransferase 1: Fisuc_2706.
* Folate <=> Tetrahydrofolate. Tetrahydrofolate + 2 NADP+ <=> Folate + 2 NADPH + 2 H+ (R00940, EC 1.5.1.3). Catalysed by dihydrofolate reductase: Fisuc_0020.
* Dihydrofolate <=> Folate. Dihydrofolate + NADP+ <=> Folate + NADPH + H+ (R02236, EC 1.5.1.3). Catalysed by dihydrofolate reductase: Fisuc_0020.
* L-Methionine <=> Methanethiol. O-Acetyl-L-homoserine + Methanethiol <=> L-Methionine + Acetate (R00651, EC 2.5.1.49). Catalysed by O-acetylhomoserine (thiol)-lyase: Fisuc_0155, Fisuc_0162, Fisuc_1071, Fisuc_1126.
* Thiosulfate <=> Sulfite. Thiosulfate + Cyanide ion <=> Sulfite + Thiocyanate (R01931, EC 2.8.1.1). Catalysed by thiosulfate sulfurtransferase: Fisuc_2732.
* AMP <=> Adenine. AMP + Diphosphate <=> Adenine + 5-Phospho-alpha-D-ribose 1-diphosphate (R00190, EC 2.4.2.7). Catalysed by adenine phosphoribosyltransferase: Fisuc_2998.
* ATP <=> 3',5'-Cyclic AMP. ATP <=> 3',5'-Cyclic AMP + Diphosphate (R00089, EC 4.6.1.1). Catalysed by adenylate cyclase: Fisuc_2432.
* 3',5'-Cyclic AMP <=> AMP. 3',5'-Cyclic AMP + H2O <=> AMP (R00191, EC 3.1.4.53). Catalysed by 3',5'-cyclic-AMP phosphodiesterase: Fisuc_1441.
* dADP <=> dAMP. ATP + dAMP <=> ADP + dADP (R01547, EC 2.7.4.3). Catalysed by adenylate kinase: Fisuc_2640.
* dAMP <=> Deoxyadenosine. dAMP + H2O <=> Deoxyadenosine + Orthophosphate (R02088, EC 3.1.3.5). Catalysed by 5'/3'-nucleotidase: Fisuc_0364; 5'-nucleotidase / UDP-sugar diphosphatase: Fisuc_2853.
* ATP <=> dATP. ATP + Formate <=> dATP + CO2 + H2O (R11634, EC 1.1.98.6). Catalysed by ribonucleoside-triphosphate reductase (formate): Fisuc_0090, Fisuc_2160.
* Sulfite <=> Hydrogen sulfide. Sulfite + 3 NADH + 3 H+ <=> Hydrogen sulfide + 3 NAD+ + 3 H2O (R10146). Catalysed by anaerobic sulfite reductase subunit C: Fisuc_0143.
* 1-(5'-Phosphoribosyl)-5-amino-4-imidazolecarboxamide <=> 5-Amino-4-imidazolecarboxyamide. 1-(5'-Phosphoribosyl)-5-amino-4-imidazolecarboxamide + Diphosphate <=> 5-Amino-4-imidazolecarboxyamide + 5-Phospho-alpha-D-ribose 1-diphosphate (R04378, EC 2.4.2.7). Catalysed by adenine phosphoribosyltransferase: Fisuc_2998.
* IMP <=> Hypoxanthine. IMP + Diphosphate <=> Hypoxanthine + 5-Phospho-alpha-D-ribose 1-diphosphate (R01132, EC 2.4.2.8). Catalysed by hypoxanthine phosphoribosyltransferase: Fisuc_0732.
* Dimethylallyl diphosphate <=> tRNA containing 6-isopentenyladenosine. Dimethylallyl diphosphate + tRNA adenine <=> Diphosphate + tRNA containing 6-isopentenyladenosine (R01122, EC 2.5.1.75). Catalysed by tRNA dimethylallyltransferase: Fisuc_0669.
* 3-Methyl-2-oxobutanoic acid <=> L-Valine. L-Valine + Pyruvate <=> 3-Methyl-2-oxobutanoic acid + L-Alanine (R01215, EC 2.6.1.66). Catalysed by alanine-synthesizing transaminase: Fisuc_2361.
* 2-Oxobutanoate <=> Propanoyl-CoA. 2-Oxobutanoate + CoA <=> Propanoyl-CoA + Formate (R06987, EC 2.3.1.54). Catalysed by formate C-acetyltransferase: Fisuc_1044.
* D-Fructose 1-phosphate <=> Glycerone phosphate. D-Fructose 1-phosphate <=> Glycerone phosphate + D-Glyceraldehyde (R02568, EC 4.1.2.13). Catalysed by fructose-bisphosphate aldolase, class II: Fisuc_2891.
* D-Fructose 1-phosphate <=> D-Fructose 1,6-bisphosphate. ATP + D-Fructose 1-phosphate <=> ADP + D-Fructose 1,6-bisphosphate (R13203, EC 2.7.1.56). Catalysed by 1-phosphofructokinase: Fisuc_1887.
* alpha-D-Glucose <=> beta-D-Glucose (R01602, EC 5.1.3.3). Catalysed by aldose 1-epimerase: Fisuc_0726.
* beta-D-Glucose <=> beta-D-Glucose 6-phosphate. ATP + beta-D-Glucose <=> ADP + beta-D-Glucose 6-phosphate (R01600, EC 2.7.1.2). Catalysed by glucokinase: Fisuc_1107.
* CTP <=> CMP. CTP + H2O <=> CMP + Diphosphate (R00515, EC 3.6.1.-). Catalysed by nucleoside triphosphate pyrophosphatase: Fisuc_2526.
* CMP <=> Cytidine. CMP + H2O <=> Cytidine + Orthophosphate (R00511, EC 3.1.3.5). Catalysed by 5'/3'-nucleotidase: Fisuc_0364; 5'-nucleotidase / UDP-sugar diphosphatase: Fisuc_2853.
* CDP <=> CMP. ATP + CMP <=> ADP + CDP (R00512, EC 2.7.4.25). Catalysed by CMP/dCMP kinase: Fisuc_0750.
* dUDP <=> dUMP. ATP + dUMP <=> ADP + dUDP (R02098, EC 2.7.4.9). Catalysed by dTMP kinase: Fisuc_1462.
* dUMP <=> dCMP. dCMP + H2O <=> dUMP + Ammonia (R01663, EC 3.5.4.12). Catalysed by dCMP deaminase: Fisuc_3037.
* dUTP <=> UTP. UTP + Formate <=> dUTP + CO2 + H2O (R11635, EC 1.1.98.6). Catalysed by ribonucleoside-triphosphate reductase (formate): Fisuc_0090, Fisuc_2160.
* CTP <=> dCTP. CTP + Formate <=> dCTP + CO2 + H2O (R11636, EC 1.1.98.6). Catalysed by ribonucleoside-triphosphate reductase (formate): Fisuc_0090, Fisuc_2160.
* L-Lysine <=> (3S)-3,6-Diaminohexanoate (R00461, EC 5.4.3.2). Catalysed by lysine 2,3-aminomutase: Fisuc_2532.
* Glutaconyl-1-CoA <=> Crotonoyl-CoA. Glutaconyl-1-CoA <=> Crotonoyl-CoA + CO2 (R03028, EC 1.3.8.6, 7.2.4.5). Catalysed by carboxybiotin decarboxylase: Fisuc_1599.
* L-Serine <=> 5,10-Methylenetetrahydromethanopterin. L-Serine + 5,6,7,8-Tetrahydromethanopterin <=> 5,10-Methylenetetrahydromethanopterin + Glycine + H2O (R09099, EC 2.1.2.1). Catalysed by glycine hydroxymethyltransferase: Fisuc_2482.
* Chitin <=> N-Acetyl-D-glucosamine. Chitin + H2O <=> N-Acetyl-D-glucosamine + Chitin (R01206, EC 3.2.1.14). Catalysed by chitinase: Fisuc_1530, Fisuc_2465.
* N-Acetyl-D-glucosamine <=> N-Acetyl-alpha-D-glucosamine 1-phosphate. N-Acetyl-D-glucosamine + ATP <=> N-Acetyl-alpha-D-glucosamine 1-phosphate + ADP (R08968, EC 2.7.1.162, 2.7.1.-). Catalysed by N-acetylmuramate 1-kinase: Fisuc_2843.
* Chitin <=> Chitobiose. Chitin + H2O <=> Chitobiose + Chitin (R02334, EC 3.2.1.14). Catalysed by chitinase: Fisuc_1530, Fisuc_2465.
* Chitobiose <=> N-Acetyl-D-glucosamine. Chitobiose + H2O <=> 2 N-Acetyl-D-glucosamine (R00022, EC 3.2.1.52). Catalysed by beta-N-acetylhexosaminidase: Fisuc_1751, Fisuc_1985.
* Hydroxyproline <=> L-1-Pyrroline-3-hydroxy-5-carboxylate. Hydroxyproline + NAD+ <=> L-1-Pyrroline-3-hydroxy-5-carboxylate + NADH + H+ (R03291, EC 1.5.1.2). Catalysed by pyrroline-5-carboxylate reductase: Fisuc_2427.
* Hydroxyproline <=> L-1-Pyrroline-3-hydroxy-5-carboxylate. Hydroxyproline + NADP+ <=> L-1-Pyrroline-3-hydroxy-5-carboxylate + NADPH + H+ (R03293, EC 1.5.1.2). Catalysed by pyrroline-5-carboxylate reductase: Fisuc_2427.
* UMP <=> UTP. UTP + H2O <=> UMP + Diphosphate (R00662, EC 3.6.1.-). Catalysed by nucleoside triphosphate pyrophosphatase: Fisuc_2526.
* UMP <=> Uridine. UMP + H2O <=> Uridine + Orthophosphate (R00963, EC 3.1.3.5). Catalysed by 5'/3'-nucleotidase: Fisuc_0364; 5'-nucleotidase / UDP-sugar diphosphatase: Fisuc_2853.
* UMP <=> Uracil. UMP + Diphosphate <=> Uracil + 5-Phospho-alpha-D-ribose 1-diphosphate (R00966, EC 2.4.2.9). Catalysed by pyrimidine operon attenuation protein / uracil phosphoribosyltransferase: Fisuc_0256.
* Riboflavin <=> FMN. FMN + H2O <=> Riboflavin + Orthophosphate (R00548, EC 3.1.3.2). Catalysed by acid phosphatase (class A): Fisuc_2083.
* Thiamin diphosphate <=> Thiamin monophosphate. Thiamin diphosphate + H2O <=> Thiamin monophosphate + Orthophosphate (R00615, EC 3.6.1.-). Catalysed by ribosome biogenesis GTPase / thiamine phosphate phosphatase: Fisuc_0048.
* Thiamin diphosphate <=> Thiamin triphosphate. Thiamin diphosphate + ADP <=> Thiamin triphosphate + AMP (R11319, EC 2.7.4.3). Catalysed by adenylate kinase: Fisuc_2640.
* Inositol 1-phosphate <=> myo-Inositol. Inositol 1-phosphate + H2O <=> myo-Inositol + Orthophosphate (R01185, EC 3.1.3.25). Catalysed by myo-inositol-1(or 4)-monophosphatase: Fisuc_2802.
* Triacylated phosphatidyl-myo-inositol dimannoside <=> Triacylated phosphatidyl-myo-inositol trimannoside. GDP-D-mannose + Triacylated phosphatidyl-myo-inositol dimannoside <=> GDP + Triacylated phosphatidyl-myo-inositol trimannoside (R11994, EC 2.4.1.-). Catalysed by alpha-1,6-mannosyltransferase: Fisuc_0443.
* 2-Polyprenyl-6-methoxy-1,4-benzoquinone <=> 2-Polyprenyl-3-methyl-6-methoxy-1,4-benzoquinone. 2-Polyprenyl-6-methoxy-1,4-benzoquinone + S-Adenosyl-L-methionine <=> 2-Polyprenyl-3-methyl-6-methoxy-1,4-benzoquinone + S-Adenosyl-L-homocysteine (R08774). Catalysed by demethylmenaquinone methyltransferase / 2-methoxy-6-polyprenyl-1,4-benzoquinol methylase: Fisuc_1908.
* Carboxynorspermidine <=> Norspermidine. Carboxynorspermidine <=> Norspermidine + CO2 (R09082, EC 4.1.1.96). Catalysed by carboxynorspermidine decarboxylase: Fisuc_0326.
* L-Aspartate 4-semialdehyde <=> L-Homocysteine. Hydrogen sulfide + L-Aspartate 4-semialdehyde + 2 Reduced ferredoxin + 2 H+ <=> L-Homocysteine + H2O + 2 Oxidized ferredoxin (R12505, EC 2.8.1.16). Catalysed by L-aspartate semialdehyde sulfurtransferase ferredoxin: Fisuc_2123.
* meso-2,6-Diaminoheptanedioate <=> UDP-N-acetylmuramoyl-L-alanyl-gamma-D-glutamyl-meso-2,6-diaminopimelate. ATP + UDP-N-acetylmuramoyl-L-alanyl-D-glutamate + meso-2,6-Diaminoheptanedioate <=> ADP + Orthophosphate + UDP-N-acetylmuramoyl-L-alanyl-gamma-D-glutamyl-meso-2,6-diaminopimelate (R02788, EC 6.3.2.13). Catalysed by UDP-N-acetylmuramoyl-L-alanyl-D-glutamate--2,6-diaminopimelate ligase: Fisuc_0569.
* UDP-N-acetylmuramoyl-L-alanyl-gamma-D-glutamyl-meso-2,6-diaminopimelate <=> UDP-N-acetylmuramoyl-L-alanyl-D-glutamyl-6-carboxy-L-lysyl-D-alanyl-D-alanine. ATP + UDP-N-acetylmuramoyl-L-alanyl-gamma-D-glutamyl-meso-2,6-diaminopimelate + D-Alanyl-D-alanine <=> ADP + Orthophosphate + UDP-N-acetylmuramoyl-L-alanyl-D-glutamyl-6-carboxy-L-lysyl-D-alanyl-D-alanine (R04617, EC 6.3.2.10). Catalysed by UDP-N-acetylmuramoyl-tripeptide--D-alanyl-D-alanine ligase: Fisuc_0568.
* UDP-N-acetylmuramoyl-L-alanyl-D-glutamyl-6-carboxy-L-lysyl-D-alanyl-D-alanine <=> Undecaprenyl-diphospho-N-acetylmuramoyl-L-alanyl-D-glutamyl-meso-2,6-diaminopimeloyl-D-alanyl-D-alanine. UDP-N-acetylmuramoyl-L-alanyl-D-glutamyl-6-carboxy-L-lysyl-D-alanyl-D-alanine + di-trans,poly-cis-Undecaprenyl phosphate <=> UMP + Undecaprenyl-diphospho-N-acetylmuramoyl-L-alanyl-D-glutamyl-meso-2,6-diaminopimeloyl-D-alanyl-D-alanine (R05630, EC 2.7.8.13). Catalysed by phospho-N-acetylmuramoyl-pentapeptide-transferase: Fisuc_0234.
* Undecaprenyl-diphospho-N-acetylmuramoyl-L-alanyl-D-glutamyl-meso-2,6-diaminopimeloyl-D-alanyl-D-alanine <=> Undecaprenyl-diphospho-N-acetylmuramoyl-(N-acetylglucosamine)-L-alanyl-D-glutamyl-meso-2,6-diaminopimeloyl-D-alanyl-D-alanine. Undecaprenyl-diphospho-N-acetylmuramoyl-L-alanyl-D-glutamyl-meso-2,6-diaminopimeloyl-D-alanyl-D-alanine + UDP-N-acetyl-alpha-D-glucosamine <=> Undecaprenyl-diphospho-N-acetylmuramoyl-(N-acetylglucosamine)-L-alanyl-D-glutamyl-meso-2,6-diaminopimeloyl-D-alanyl-D-alanine + UDP (R05032, EC 2.4.1.227). Catalysed by UDP-N-acetylglucosamine--N-acetylmuramyl-(pentapeptide) pyrophosphoryl-undecaprenol N-acetylglucosamine transferase: Fisuc_0566.
* Cellobiose <=> D-Glucose. Cellobiose + H2O <=> 2 D-Glucose (R00306, EC 3.2.1.21). Catalysed by beta-glucosidase: Fisuc_2065.

This pathway is Metabolic pathways - Fibrobacter succinogenes.
KEGG pathway fsu01100
